One subsystem of AGORA2 Escherichia coli 2845650, a genome-scale metabolic model of Escherichia coli 2845650, version 2.01: 26 reactions and 33 genes.

1. 1,4-beta-D-Glucan glucohydrolase, EC 3.2.1.21
   cellobiose + H2O => 2 D-glucose  (cytosol)
   Genes: WP_001718531.1

2. beta-glucosidase (methyl-alpha-D-glucoside), EC 3.2.1.21
   H2O + alpha-Methyl-D-glucoside <=> D-glucose + methanol  (cytosol)
   Genes: WP_001718531.1

3. beta-glucosidase, EC 3.2.1.21
   H2O + beta-Methylglucoside <=> D-glucose + methanol  (cytosol)
   Genes: WP_001718531.1

4. Maltose phosphorylase, EC 2.4.1.8
   Maltose + phosphate <=> beta D-Glucose 1-phosphate + D-glucose  (cytosol)
   Genes: EC2845650_RS09080 and EC2845650_RS09080

5. alpha,alpha-Trehalose:orthophosphate beta-D-glucosyltransferase, EC 2.4.1.64
   phosphate + Trehalose <=> beta D-Glucose 1-phosphate + D-glucose  (cytosol)
   Genes: EC2845650_RS09080 and EC2845650_RS09080

6. Sucrose:sucrose 1F-beta-D-fructosyltransferase
   2 Sucrose <=> 1F-beta-D-Fructosylsucrose + D-glucose  (cytosol)
   Genes: WP_001717958.1 or EC2845650_RS06205

7. beta-glucoside kinase, cellobiose kinase
   ATP + cellobiose => 6-Phospho-beta-D-glucosyl-(1,4)-D-glucose + ADP + H+  (cytosol)
   Genes: WP_001718016.1 or EC2845650_RS07075

8. glycogen synthase (ADPGlc), EC 2.4.1.21
   ADP alpha-D-glucoside(2-) => ADP + Glycogen + H+  (cytosol)
   Genes: EC2845650_RS20390

9. glycogen phosphorylase
   Glycogen + phosphate => D-Glucose 1-phosphate  (cytosol)
   Genes: (WP_000081909.1 or EC2845650_RS20330) or (WP_000993449.1 or EC2845650_RS20385)

10. 3 phospho D glyceroyl phosphate alpha D glucose 1 phosphate 6 phosphotransferase
   3-Phospho-D-glyceroyl phosphate + D-Glucose 1-phosphate <=> 3-Phospho-D-glycerate + Alpha-D-Glucose 1,6-bisphosphate  (cytosol)
   Genes: EC2845650_RS23515

11. Maltodextrin phosphorylase (maltopentaose), EC 2.4.1.1
   maltopentaose + phosphate <=> D-Glucose 1-phosphate + Maltotetraose  (cytosol)
   Genes: EC2845650_RS20330 or WP_000081909.1

12. Maltodextrin phosphorylase (maltohexaose), EC 2.4.1.1
   Maltohexaose + phosphate <=> D-Glucose 1-phosphate + maltopentaose  (cytosol)
   Genes: EC2845650_RS20330 or WP_000081909.1

13. Maltodextrin phosphorylase (maltoheptaose), EC 2.4.1.1
   maltoheptaose + phosphate <=> D-Glucose 1-phosphate + Maltohexaose  (cytosol)
   Genes: WP_000081909.1 or EC2845650_RS20330

14. Amylomaltase (maltohexaose), EC 2.4.1.25
   Maltose + Maltohexaose => D-glucose + maltoheptaose  (cytosol)
   Genes: EC2845650_RS20325

15. Amylomaltase (maltopentaose), EC 2.4.1.25
   Maltose + maltopentaose => D-glucose + Maltohexaose  (cytosol)
   Genes: EC2845650_RS20325

16. Amylomaltase (maltotetraose), EC 2.4.1.25
   Maltose + Maltotetraose => D-glucose + maltopentaose  (cytosol)
   Genes: EC2845650_RS20325

17. maltose-6-phosphate hydrolase, EC 3.2.1.122
   H2O + Maltose 6-phosphate => D-Glucose 6-phosphate + D-glucose  (cytosol)
   Genes: EC2845650_RS22095

18. alpha,alpha-trehalose-phosphate synthase (UDP-forming), EC 2.4.1.15
   D-Glucose 6-phosphate + UDPglucose => H+ + alpha,alpha-Trehalose 6-phosphate + UDP  (cytosol)
   Genes: EC2845650_RS12355

19. trehalose-6-phosphate hydrolase, EC 3.2.1.93
   H2O + alpha,alpha-Trehalose 6-phosphate => D-Glucose 6-phosphate + D-glucose  (cytosol)
   Genes: EC2845650_RS25265

20. trehalose-phosphatase, EC 3.1.3.12
   H2O + alpha,alpha-Trehalose 6-phosphate => phosphate + Trehalose  (cytosol)
   Genes: EC2845650_RS12360 or WP_001537113.1

21. maltose trehalose isomerase, EC 5.4.99.16
   Trehalose <=> Maltose  (cytosol)
   Genes: EC2845650_RS17975 or WP_000073245.1

22. Amylomaltase (maltotriose), EC 2.4.1.25
   Maltose + maltotriose => D-glucose + Maltotetraose  (cytosol)
   Genes: EC2845650_RS20325

23. Alpha-Glucosidase, EC 3.2.1.20
   H2O + Maltose => 2 D-glucose  (cytosol)
   Genes: (WP_001718889.1 or WP_001719190.1) or EC2845650_RS03135 or EC2845650_RS04835

24. maltose O-acetyltransferase, EC 2.3.1.79
   Acetyl-CoA + Maltose <=> Acetyl-maltose + CoA  (cytosol)
   Genes: WP_001637534.1 or EC2845650_RS03425

25. Alpha, Alpha-Trehalase, EC 3.2.1.28
   H2O + Trehalose => 2 D-glucose  (cytosol)
   Genes: (WP_001612849.1 or EC2845650_RS08420 or WP_001614046.1) or EC2845650_RS20930 or (EC2845650_RS10880 or WP_001718338.1)

26. UDPglucose Pyrophosphohydrolase, EC 3.6.1.45, 3.6.1.8, 3.6.1.9
   H2O + UDPglucose => D-Glucose 1-phosphate + 2 H+ + UMP  (cytosol)
   Genes: EC2845650_RS03535

Subsystem: Starch and sucrose metabolism